# De Novo Triacylglycerol Biosynthesis TG(10:0/10:0/i-17:0) (SMP0104854, PW105895)

Organism: Rattus norvegicus
Category: Metabolite Pathway / Metabolic

## Summary
A triglyceride (TG, triacylglycerol, TAG, or triacylglyceride) is an ester derived from glycerol and three fatty acids. Triglycerides are the main constituents of body fat in humans and other animals, as well as vegetable fat. They are also present in the blood to enable the bidirectional transference of adipose fat and blood glucose from the liver, and are a major component of human skin oils (Wikipedia). De novo biosynthesis of triglycerides is also known as the phosphatidic acid pathway, and it is mainly associated with the liver and adipose tissue. All membrane-localized enzymes are coloured dark green in the image. First, dihydroxyacetone phosphate (or glycerone phosphate) from glycolysis is used by the cytosolic enzyme glycerol-3-phosphate dehydrogenase [NAD(+)] to synthesize sn-glycerol 3-phosphate. Second, the mitochondrial outer membrane enzyme glycerol-3-phosphate acyltransferase esterifies an acyl-group to the sn-1 position of sn-glycerol 3-phosphate to form 1-acyl-sn-glycerol 3-phosphate (lysophosphatidic acid or LPA). The next three steps are localized to the endoplasmic reticulum membrane. The enzyme 1-acyl-sn-glycerol-3-phosphate acyltransferase converts LPA into phosphatidic acid (1,2-diacyl-sn-glycerol 3-phosphate) by esterifying an acyl-group to the sn-2 position of the glycerol backbone. Next, magnesium-dependent phosphatidate phosphatase catalyzes the conversion of phosphatidic acid into diacylglycerol. Last, the enzyme diacylglycerol O-acyltransferase synthesizes triacylglycerol from diacylglycerol and a fatty acyl-CoA.

## Steps
1. NADH + Dihydroxyacetone phosphate + Hydrogen Ion => NAD + Glycerol 3-phosphate; catalysed by Glycerol-3-phosphate dehydrogenase [NAD(+)], cytoplasmic (Gpd1l)
2. Decanoyl-CoA + Glycerol 3-phosphate => Coenzyme A + LPA(10:0/0:0); catalysed by Glycerol-3-phosphate acyltransferase 2, mitochondrial (Gpat2)
3. Transport: LPA(10:0/0:0) [Mitochondrial Outer Membrane] => LPA(10:0/0:0) [Endoplasmic Reticulum Membrane]
4. LPA(10:0/0:0) + Decanoyl-CoA => Coenzyme A + PA(10:0/10:0); catalysed by 1-acylglycerol-3-phosphate O-acyltransferase 1
5. Water + PA(10:0/10:0) => DG(10:0/10:0/0:0) + Phosphate; catalysed by Lipin 2
6. DG(10:0/10:0/0:0) + Isoheptadecanoyl-CoA => Coenzyme A + TG(10:0/10:0/i-17:0); catalysed by Diacylglycerol O-acyltransferase (Dgat1)

## Linked pathways
Glycolysis via Dihydroxyacetone phosphate

## Proteins
Glycerol-3-phosphate dehydrogenase [NAD(+)] (Gpd1l, D3ZAP9); Glycerol-3-phosphate acyltransferase 2, mitochondrial (Gpat2, D3ZI76); 1-acylglycerol-3-phosphate O-acyltransferase 1; Lipin 2; Diacylglycerol O-acyltransferase 1 (Dgat1, Q9ERM3)

## Metabolites
Coenzyme A; DG(10:0/10:0/0:0); Decanoyl-CoA; Dihydroxyacetone phosphate; Glycerol 3-phosphate; Hydrogen Ion; Isoheptadecanoyl-CoA; LPA(10:0/0:0); NAD; NADH; PA(10:0/10:0); Phosphate; TG(10:0/10:0/i-17:0); Water

## References
PMID 15057822, PMID 22673903